One subsystem of Gut microbiome atlas model msp_0390, a genome-scale metabolic model of Bacteroides sp. CAG:1076 (metagenomic species pangenome msp_0390): 5 reactions.
The model file names no subsystems; reactions are grouped by the subsystem or pathway that their identifiers have in BiGG, VMH, KEGG or MetaCyc, so a group may be only a fragment of its pathway.

reaction | equation | compartment | EC | gene rule | PMID
gamma-Amino-gamma-cyanobutanoate aminohydrolase | NH3 + L-Glutamate -> 2 H2O + H+ + 4-Amino-4-cyanobutanoic acid | cytosol | 3.5.5.1 | - | -
amygdalin beta-glucosidase | H2O + (R)-Amygdalin -> D-Glucose + (R)-Prunasin | cytosol | 3.2.1.117 | - | -
(R)-Prunasin beta-D-glucohydrolase | H2O + (R)-Prunasin -> D-Glucose + Mandelonitrile | cytosol | 3.2.1.118 | - | -
alpha-Aminopropiononitrile aminohydrolase | NH3 + Alanine -> 2 H2O + H+ + alpha-Aminopropiononitrile | cytosol | 3.5.5.1 | - | -
nitrilase | NH3 + L-Alanine -> 2 H2O + H+ + alpha-Aminopropiononitrile | cytosol | 3.5.5.1 | - | -

Subsystem: Cyanoamino acid metabolism